Pathway: Biosynthesis of secondary metabolites - Castanea sativa (European chestnut) (part 3 of 3)
KEGG pathway csaa01110
Organism: Castanea sativa (European chestnut) (Eukaryotes > Plants > Eudicots > Beech family)
Derived from the reference map by orthology, which does not show that the pathway is active here.
Only part of this genome's gene assignments is listed here.

Further reactions
L-Proline <=> (S)-1-Pyrroline-5-carboxylate. L-Proline + NAD+ <=> (S)-1-Pyrroline-5-carboxylate + NADH + H+ (R01248, EC 1.5.1.2). Catalysed by pyrroline-5-carboxylate reductase: 142611113.
L-Proline <=> (S)-1-Pyrroline-5-carboxylate. L-Proline + NADP+ <=> (S)-1-Pyrroline-5-carboxylate + NADPH + H+ (R01251, EC 1.5.1.2). Catalysed by pyrroline-5-carboxylate reductase: 142611113.
ATP + Glycerol <=> ADP + sn-Glycerol 3-phosphate (R00847, EC 2.7.1.30). Catalysed by glycerol kinase: 142636548.
Links sn-Glycerol 3-phosphate and Glycerol. sn-Glycerol 3-phosphate + H2O <=> Glycerol + Orthophosphate (R00841, EC 3.1.3.21). Catalysed by (DL)-glycerol-3-phosphatase: 142622409.
ADP <=> ATP. ATP + H2O <=> ADP + Orthophosphate (R00086, EC 3.6.1.15, 3.6.1.5). Catalysed by nucleoside-triphosphatase: 142624414; apyrase: 142610964.
Links 1-Acylglycerol and Glycerol. 1-Acylglycerol + H2O <=> Glycerol + Fatty acid (R01351, EC 3.1.1.23). Catalysed by acylglycerol lipase: 142631265, 142634122, 142635516.
Links D-Glyceraldehyde and D-Glycerate. D-Glyceraldehyde + NAD+ + H2O <=> D-Glycerate + NADH + H+ (R01752, EC 1.2.1.3). Catalysed by aldehyde dehydrogenase (NAD+): 142605500; aldehyde dehydrogenase family 7 member A1: 142643064.
Links Triacylglycerol and 1,2-Diacyl-sn-glycerol. Triacylglycerol + H2O <=> 1,2-Diacyl-sn-glycerol + Fatty acid (R02250, EC 3.1.1.3). Catalysed by TAG lipase / steryl ester hydrolase / phospholipase A2 / LPA acyltransferase: 142610303.
1,2-Diacyl-sn-glycerol <=> Phosphatidate. Phosphatidate + H2O <=> 1,2-Diacyl-sn-glycerol + Orthophosphate (R02239, EC 3.1.3.4). Catalysed by phosphatidate phosphatase LPIN: 142610355, 142610600.
Phosphatidylethanolamine <=> Phosphatidate. Phosphatidylethanolamine + H2O <=> Ethanolamine + Phosphatidate (R02051, EC 3.1.4.4). Catalysed by phospholipase D1/2: 142612728, 142623399, 142626699, 142636586.
Phosphatidylcholine <=> Phosphatidate. Phosphatidylcholine + H2O <=> Phosphatidate + Choline (R01310, EC 3.1.4.4). Catalysed by phospholipase D1/2: 142612728, 142623399, 142626699, 142636586.
Phosphatidate <=> 1-Acyl-sn-glycerol 3-phosphate. Phosphatidate + CoA <=> 1-Acyl-sn-glycerol 3-phosphate + Acyl-CoA (R02241, EC 2.3.1.51). Catalysed by lysocardiolipin and lysophospholipid acyltransferase: 142642178; lysophospholipid acyltransferase: 142613315; TAG lipase / steryl ester hydrolase / phospholipase A2 / LPA acyltransferase: 142610303.
Phosphatidylcholine <=> 1,2-Diacyl-sn-glycerol. Phosphatidylcholine + H2O <=> 1,2-Diacyl-sn-glycerol + Choline phosphate (R01312, EC 3.1.4.3). Catalysed by phospholipase C: 142607251.
Links 1,2-Diacyl-sn-glycerol and Triacylglycerol. Phospholipid + 1,2-Diacyl-sn-glycerol <=> Lysophospholipid + Triacylglycerol (R05333, EC 2.3.1.158). Catalysed by phospholipid:diacylglycerol acyltransferase: 142636232.
Links Triacylglycerol and 1,2-Diacyl-sn-glycerol. Triacylglycerol + CoA <=> 1,2-Diacyl-sn-glycerol + Acyl-CoA (R02251, EC 2.3.1.20). Catalysed by diacylglycerol O-acyltransferase 2, plant: 142626296; diacylglycerol O-acyltransferase 3, plant: 142624111.
Links 1,2-Diacyl-sn-glycerol and Sulfoquinovosyldiacylglycerol. UDP-6-sulfoquinovose + 1,2-Diacyl-sn-glycerol <=> Sulfoquinovosyldiacylglycerol + UDP (R06867). Catalysed by sulfoquinovosyltransferase: 142610243.
Phosphatidylcholine <=> (9Z,12Z,15Z)-Octadecatrienoic acid. Phosphatidylcholine + H2O <=> 1-Acyl-sn-glycero-3-phosphocholine + (9Z,12Z,15Z)-Octadecatrienoic acid (R07859, EC 3.1.1.4). Catalysed by TAG lipase / steryl ester hydrolase / phospholipase A2 / LPA acyltransferase: 142610303.
Phosphatidylcholine <=> (9Z,12Z,15Z)-Octadecatrienoic acid. Phosphatidylcholine + H2O <=> 2-Acyl-sn-glycero-3-phosphocholine + (9Z,12Z,15Z)-Octadecatrienoic acid (R07860, EC 3.1.1.32). Catalysed by phospholipase A1: 142605627, 142643369.
Phosphatidylethanolamine <=> 1,2-Diacyl-sn-glycerol. Phosphatidylethanolamine + H2O <=> 1,2-Diacyl-sn-glycerol + Ethanolamine phosphate (R02052, EC 3.1.4.3, 3.1.4.62). Catalysed by phospholipase C: 142607251; ceramide phosphoethanolamine synthase / phosphatidylethanolamine phospholipase C: 142608216.
Phosphatidylserine <=> Phosphatidylethanolamine. Phosphatidylethanolamine + L-Serine <=> Phosphatidylserine + Ethanolamine (R07376, EC 2.7.8.29). Catalysed by phosphatidylserine synthase 2: 142608114.
L-Ornithine <=> L-Glutamate 5-semialdehyde. L-Ornithine + 2-Oxoglutarate <=> L-Glutamate 5-semialdehyde + L-Glutamate (R00667, EC 2.6.1.13). Catalysed by ornithine--oxo-acid transaminase: 142634101.
L-Ornithine <=> Putrescine. L-Ornithine <=> Putrescine + CO2 (R00670, EC 4.1.1.17). Catalysed by ornithine decarboxylase: 142621773.
N-Methylputrescine <=> 1-Methylpyrrolinium. N-Methylputrescine + Oxygen + H+ <=> 1-Methylpyrrolinium + Hydrogen peroxide + Ammonia (R04027, EC 1.4.3.21). Catalysed by primary-amine oxidase: 142630624.
sn-Glycerol 3-phosphate <=> Glycerone phosphate. sn-Glycerol 3-phosphate + NAD+ <=> Glycerone phosphate + NADH + H+ (R00842, EC 1.1.1.8). Catalysed by glycerol-3-phosphate dehydrogenase (NAD+): 142609340, 142637960.
sn-Glycerol 3-phosphate <=> Glycerone phosphate. sn-Glycerol 3-phosphate + FAD <=> Glycerone phosphate + FADH2 (R00848, EC 1.1.5.3). Catalysed by glycerol-3-phosphate dehydrogenase: 142641728.
sn-Glycerol 3-phosphate <=> 1-Acyl-sn-glycerol 3-phosphate. sn-Glycerol 3-phosphate + Acyl-CoA <=> 1-Acyl-sn-glycerol 3-phosphate + CoA (R00851, EC 2.3.1.15). Catalysed by glycerol-3-phosphate acyltransferase: 142638775, 142640768.
sn-Glycerol 3-phosphate <=> 2-Acyl-sn-glycerol 3-phosphate. sn-Glycerol 3-phosphate + Acyl-CoA <=> 2-Acyl-sn-glycerol 3-phosphate + CoA (R06872, EC 2.3.1.198). Catalysed by glycerol-3-phosphate acyltransferase: 142638775, 142640768.
3,4-Dihydroxy-5-polyprenylbenzoate <=> 3-Methoxy-4-hydroxy-5-polyprenylbenzoate. 3,4-Dihydroxy-5-polyprenylbenzoate + S-Adenosyl-L-methionine <=> 3-Methoxy-4-hydroxy-5-polyprenylbenzoate + S-Adenosyl-L-homocysteine (R08771, EC 2.1.1.114). Catalysed by polyprenyldihydroxybenzoate methyltransferase / 3-demethylubiquinol 3-O-methyltransferase: 142638432.
3-Methoxy-4-hydroxy-5-polyprenylbenzoate <=> 2-Polyprenyl-6-methoxyphenol. 3-Methoxy-4-hydroxy-5-polyprenylbenzoate <=> 2-Polyprenyl-6-methoxyphenol + CO2 (R08772, EC 4.1.1.130). Catalysed by 4-hydroxy-3-methoxy-5-polyprenylbenzoate decarboxylase: 142628094.
2-Polyprenyl-3-methyl-5-hydroxy-6-methoxy-1,4-benzoquinone <=> Ubiquinone. 2-Polyprenyl-3-methyl-5-hydroxy-6-methoxy-1,4-benzoquinone + S-Adenosyl-L-methionine <=> Ubiquinone + S-Adenosyl-L-homocysteine (R08781, EC 2.1.1.64). Catalysed by polyprenyldihydroxybenzoate methyltransferase / 3-demethylubiquinol 3-O-methyltransferase: 142638432.
Indolylmethylthiohydroximate <=> Indolylmethyl-desulfoglucosinolate. Indolylmethylthiohydroximate + UDP-glucose <=> Indolylmethyl-desulfoglucosinolate + UDP (R08164, EC 2.4.1.195). Catalysed by N-hydroxythioamide S-beta-glucosyltransferase: 142627400, 142627409, 142629915, 142630433.
D-Fructose 6-phosphate <=> D-Fructose 1,6-bisphosphate. ATP + D-Fructose 6-phosphate <=> ADP + D-Fructose 1,6-bisphosphate (R00756, EC 2.7.1.11). Catalysed by 6-phosphofructokinase 1: 142641609.
D-Fructose 1,6-bisphosphate <=> Glycerone phosphate + D-Glyceraldehyde 3-phosphate (R01068, EC 4.1.2.13). Catalysed by fructose-bisphosphate aldolase, class I: 142610345.
D-Ribose 5-phosphate <=> 5-Phospho-alpha-D-ribose 1-diphosphate. ATP + D-Ribose 5-phosphate <=> AMP + 5-Phospho-alpha-D-ribose 1-diphosphate (R01049, EC 2.7.6.1). Catalysed by ribose-phosphate pyrophosphokinase: 142617757.
D-Ribose 5-phosphate <=> D-Ribulose 5-phosphate (R01056, EC 5.3.1.6). Catalysed by ribose 5-phosphate isomerase A: 142607790, 142610977.
D-Fructose 6-phosphate <=> D-Fructose 1,6-bisphosphate. D-Fructose 1,6-bisphosphate + H2O <=> D-Fructose 6-phosphate + Orthophosphate (R00762, EC 3.1.3.11). Catalysed by fructose-1,6-bisphosphatase I: 142610671, 142643836.
2-Oxoadipate <=> Glutaryl-CoA. 2-Oxoadipate + CoA + NAD+ <=> Glutaryl-CoA + CO2 + NADH + H+ (R01933, EC 1.2.1.-). Catalysed by dihydrolipoyl dehydrogenase: 142624347.
L-2-Aminoadipate 6-semialdehyde <=> N6-(L-1,3-Dicarboxypropyl)-L-lysine. N6-(L-1,3-Dicarboxypropyl)-L-lysine + NAD+ + H2O <=> L-Glutamate + L-2-Aminoadipate 6-semialdehyde + NADH + H+ (R02313, EC 1.5.1.9). Catalysed by alpha-aminoadipic semialdehyde synthase: 142643050.
N6-(L-1,3-Dicarboxypropyl)-L-lysine <=> L-Lysine. N6-(L-1,3-Dicarboxypropyl)-L-lysine + NADP+ + H2O <=> L-Lysine + 2-Oxoglutarate + NADPH + H+ (R00716, EC 1.5.1.8). Catalysed by alpha-aminoadipic semialdehyde synthase: 142643050.
L-2-Aminoadipate <=> L-2-Aminoadipate 6-semialdehyde. L-2-Aminoadipate 6-semialdehyde + NAD+ + H2O <=> L-2-Aminoadipate + NADH + H+ (R03102, EC 1.2.1.31). Catalysed by aldehyde dehydrogenase family 7 member A1: 142643064.
L-2-Aminoadipate <=> L-2-Aminoadipate 6-semialdehyde. L-2-Aminoadipate 6-semialdehyde + NADP+ + H2O <=> L-2-Aminoadipate + NADPH + H+ (R03103, EC 1.2.1.31). Catalysed by aldehyde dehydrogenase family 7 member A1: 142643064.
Indole <=> L-Tryptophan. L-Serine + Indole <=> L-Tryptophan + H2O (R00674, EC 4.2.1.20). Catalysed by tryptophan synthase alpha chain: 142611676; tryptophan synthase beta chain: 142609441.
L-Arginine <=> Urea + L-Ornithine. L-Arginine + H2O <=> L-Ornithine + Urea (R00551, EC 3.5.3.1). Catalysed by arginase: 142640627.
L-Arginine <=> Agmatine. L-Arginine <=> Agmatine + CO2 (R00566, EC 4.1.1.19). Catalysed by arginine decarboxylase: 142643067.
Agmatine <=> N-Carbamoylputrescine. Agmatine + H2O <=> N-Carbamoylputrescine + Ammonia (R01416, EC 3.5.3.12). Catalysed by agmatine deiminase: 142630955.
(S)-Malate <=> Fumarate. (S)-Malate <=> Fumarate + H2O (R01082, EC 4.2.1.2). Catalysed by fumarate hydratase, class II: 142613743.
D-Glucose 1-phosphate <=> ADP-glucose. ADP-glucose + H2O <=> AMP + D-Glucose 1-phosphate (R00951, EC 3.6.1.21). Catalysed by ADP-sugar diphosphatase: 142612636.
alpha-D-Glucose 6-phosphate <=> beta-D-Glucose 6-phosphate (R02739, EC 5.3.1.9). Catalysed by glucose-6-phosphate isomerase: 142619845.
beta-D-Glucose 6-phosphate <=> D-Glucono-1,5-lactone 6-phosphate. beta-D-Glucose 6-phosphate + NADP+ <=> D-Glucono-1,5-lactone 6-phosphate + NADPH + H+ (R02736, EC 1.1.1.363, 1.1.1.49). Catalysed by glucose-6-phosphate 1-dehydrogenase: 142618078, 142628243.
beta-D-Glucose 6-phosphate <=> D-Glucono-1,5-lactone 6-phosphate. beta-D-Glucose 6-phosphate + NAD+ <=> D-Glucono-1,5-lactone 6-phosphate + NADH + H+ (R10907, EC 1.1.1.363). Catalysed by glucose-6-phosphate 1-dehydrogenase: 142618078, 142628243.
alpha-D-Glucose 6-phosphate <=> beta-D-Fructose 6-phosphate (R02740, EC 5.3.1.9). Catalysed by glucose-6-phosphate isomerase: 142619845.
alpha-D-Glucose 6-phosphate <=> D-Fructose 6-phosphate (R13199, EC 5.3.1.9). Catalysed by glucose-6-phosphate isomerase: 142619845.
D-Glucose 6-phosphate <=> D-Glucose. ATP + D-Glucose <=> ADP + D-Glucose 6-phosphate (R00299, EC 2.7.1.1). Catalysed by hexokinase: 142618341.
D-Gluconic acid <=> 6-Phospho-D-gluconate. ATP + D-Gluconic acid <=> ADP + 6-Phospho-D-gluconate (R01737, EC 2.7.1.12). Catalysed by gluconokinase: 142618404.
D-Glucose 6-phosphate <=> D-Fructose 6-phosphate (R00771, EC 5.3.1.9). Catalysed by glucose-6-phosphate isomerase: 142619845.
D-Glucose 6-phosphate <=> 1D-myo-Inositol 3-phosphate (R07324, EC 5.5.1.4). Catalysed by myo-inositol-1-phosphate synthase: 142624393.
1D-myo-Inositol 3-phosphate <=> myo-Inositol. 1D-myo-Inositol 3-phosphate + H2O <=> myo-Inositol + Orthophosphate (R01187, EC 3.1.3.25). Catalysed by myo-inositol-1(or 4)-monophosphatase: 142643296; inositol-phosphate phosphatase / L-galactose 1-phosphate phosphatase: 142637054; inositol-phosphate phosphatase / L-galactose 1-phosphate phosphatase / histidinol-phosphatase: 142642298.
1D-myo-Inositol 3-phosphate <=> myo-Inositol. ATP + myo-Inositol <=> ADP + 1D-myo-Inositol 3-phosphate (R07279, EC 2.7.1.64). Catalysed by 1D-myo-inositol 3-kinase: 142608467.
Starch <=> D-Glucose 1-phosphate. Starch + Orthophosphate <=> Amylose + D-Glucose 1-phosphate (R02111, EC 2.4.1.1). Catalysed by glycogen phosphorylase: 142610690; 4-alpha-glucanotransferase: 142625646.
Starch <=> Maltose + Dextrin. Starch <=> Dextrin + Maltose (R02112, EC 3.2.1.1, 3.2.1.2). Catalysed by alpha-amylase: 142627736; beta-amylase: 142613568, 142613648, 142640997, 142641353.
Maltodextrin <=> Maltose. Maltodextrin + H2O <=> Maltose (R11262, EC 3.2.1.1, 3.2.1.2). Catalysed by alpha-amylase: 142627736; beta-amylase: 142613568, 142613648, 142640997, 142641353.
Naringenin <=> Eriodictyol. Naringenin + [Reduced NADPH---hemoprotein reductase] + Oxygen <=> Eriodictyol + [Oxidized NADPH---hemoprotein reductase] + H2O (R02442, EC 1.14.14.81, 1.14.14.82). Catalysed by flavonoid 3'-monooxygenase: 142631368; flavonoid 3',5'-hydroxylase: 142605739.
Eriodictyol <=> Taxifolin. Eriodictyol + 2-Oxoglutarate + Oxygen <=> Taxifolin + Succinate + CO2 (R03640, EC 1.14.11.9). Catalysed by naringenin 3-dioxygenase: 142624027.
Isoquercitrin <=> Quercetin 3-O-beta-D-glucosyl-(1->2)-beta-D-glucoside. Isoquercitrin + UDP-glucose <=> Quercetin 3-O-beta-D-glucosyl-(1->2)-beta-D-glucoside + UDP (R06812, EC 2.4.1.239). Catalysed by flavonol-3-O-glucoside/galactoside glucosyltransferase: 142630531, 142638975.
Quercetin <=> Myricetin. Quercetin + [Reduced NADPH---hemoprotein reductase] + Oxygen <=> Myricetin + [Oxidized NADPH---hemoprotein reductase] + H2O (R10258, EC 1.14.14.81). Catalysed by flavonoid 3',5'-hydroxylase: 142605739.
Taxifolin <=> Dihydromyricetin. Taxifolin + [Reduced NADPH---hemoprotein reductase] + Oxygen <=> Dihydromyricetin + [Oxidized NADPH---hemoprotein reductase] + H2O (R03639, EC 1.14.14.81). Catalysed by flavonoid 3',5'-hydroxylase: 142605739.
Eriodictyol <=> Pentahydroxyflavanone. Eriodictyol + [Reduced NADPH---hemoprotein reductase] + Oxygen <=> Pentahydroxyflavanone + [Oxidized NADPH---hemoprotein reductase] + H2O (R04902, EC 1.14.14.81). Catalysed by flavonoid 3',5'-hydroxylase: 142605739.
Pentahydroxyflavanone <=> Dihydromyricetin. Pentahydroxyflavanone + 2-Oxoglutarate + Oxygen <=> Dihydromyricetin + Succinate + CO2 (R05039, EC 1.14.11.9). Catalysed by naringenin 3-dioxygenase: 142624027.
Apigenin <=> Luteolin. Apigenin + [Reduced NADPH---hemoprotein reductase] + Oxygen <=> Luteolin + [Oxidized NADPH---hemoprotein reductase] + H2O (R06537, EC 1.14.14.81, 1.14.14.82). Catalysed by flavonoid 3'-monooxygenase: 142631368; flavonoid 3',5'-hydroxylase: 142605739.
Succinate <=> Succinyl-CoA. GTP + Succinate + CoA <=> GDP + Orthophosphate + Succinyl-CoA (R00432, EC 6.2.1.4). Catalysed by succinyl-CoA synthetase alpha subunit: 142631028; succinyl-CoA synthetase beta subunit: 142619245.
Succinate <=> Succinyl-CoA. ITP + Succinate + CoA <=> IDP + Orthophosphate + Succinyl-CoA (R00727, EC 6.2.1.4). Catalysed by succinyl-CoA synthetase alpha subunit: 142631028; succinyl-CoA synthetase beta subunit: 142619245.
Succinate <=> Fumarate. Quinone + Succinate <=> Hydroquinone + Fumarate (R02164, EC 1.3.5.1). Catalysed by succinate dehydrogenase (ubiquinone) flavoprotein subunit: 142624009; succinate dehydrogenase (ubiquinone) iron-sulfur subunit: 142610914.
O-Phospho-L-homoserine <=> L-Cystathionine. O-Phospho-L-homoserine + L-Cysteine <=> L-Cystathionine + Orthophosphate (R13363, EC 2.5.1.160). Catalysed by plant cystathionine gamma-synthase: 142611930.
L-Threonine <=> Glycine. L-Threonine <=> Glycine + Acetaldehyde (R00751, EC 4.1.2.48). Catalysed by threonine aldolase: 142630033.
Abscisate <=> Abscisic acid glucose ester. Abscisate + UDP-glucose <=> Abscisic acid glucose ester + UDP (R07575, EC 2.4.1.263). Catalysed by abscisate beta-glucosyltransferase: 142642013, 142642388, 142643262.
dTDP-L-rhamnose <=> dTDP-4-oxo-6-deoxy-D-glucose. dTDP-L-rhamnose + NADP+ <=> dTDP-4-oxo-6-deoxy-D-glucose + NADPH + H+ (R08935, EC 1.1.1.-). Catalysed by 3,5-epimerase/4-reductase: 142613918.
Geranyl diphosphate <=> all-trans-Nonaprenyl diphosphate. Geranyl diphosphate + 7 Isopentenyl diphosphate <=> all-trans-Nonaprenyl diphosphate + 7 Diphosphate (R09250, EC 2.5.1.84). Catalysed by all-trans-nonaprenyl-diphosphate synthase: 142640730.
delta-Carotene <=> epsilon-Carotene (R07840, EC 5.5.1.18). Catalysed by lycopene epsilon-cyclase: 142618046.
beta-Carotene <=> 9-cis-beta-Carotene (R10282, EC 5.2.1.14). Catalysed by beta-carotene isomerase: 142611665.
9-cis-beta-Carotene <=> 9-cis-10'-Apo-beta-carotenal. 9-cis-beta-Carotene + Oxygen <=> 9-cis-10'-Apo-beta-carotenal + beta-Ionone (R10557, EC 1.13.11.68). Catalysed by 9-cis-beta-carotene 9',10'-cleaving dioxygenase: 142617715.
Dihydrokaempferol <=> Taxifolin. Dihydrokaempferol + [Reduced NADPH---hemoprotein reductase] + Oxygen <=> Taxifolin + [Oxidized NADPH---hemoprotein reductase] + H2O (R03124, EC 1.14.14.81, 1.14.14.82). Catalysed by flavonoid 3'-monooxygenase: 142631368; flavonoid 3',5'-hydroxylase: 142605739.
Kaempferol <=> Quercetin. Kaempferol + [Reduced NADPH---hemoprotein reductase] + Oxygen <=> Quercetin + [Oxidized NADPH---hemoprotein reductase] + H2O (R06538, EC 1.14.14.81, 1.14.14.82). Catalysed by flavonoid 3'-monooxygenase: 142631368; flavonoid 3',5'-hydroxylase: 142605739.
Kaempferol 3-O-glucoside <=> Kaempferol 3-O-beta-D-glucosyl-(1->2)-beta-D-glucoside. Kaempferol 3-O-glucoside + UDP-glucose <=> Kaempferol 3-O-beta-D-glucosyl-(1->2)-beta-D-glucoside + UDP (R06804, EC 2.4.1.239). Catalysed by flavonol-3-O-glucoside/galactoside glucosyltransferase: 142630531, 142638975.
Kaempferol-3-O-galactoside <=> Kaempferol 3-O-beta-D-glucosylgalactoside. Kaempferol-3-O-galactoside + UDP-glucose <=> Kaempferol 3-O-beta-D-glucosylgalactoside + UDP (R08128, EC 2.4.1.-). Catalysed by flavonol-3-O-glucoside/galactoside glucosyltransferase: 142630531, 142638975.
cis-3,4-Leucopelargonidin <=> Dihydrokaempferol. cis-3,4-Leucopelargonidin + 2-Oxoglutarate + Oxygen <=> Dihydrokaempferol + Succinate + CO2 + H2O (R06540, EC 1.14.20.4). Catalysed by anthocyanidin synthase: 142613294.
Pelargonidin <=> Pelargonidin 3-O-glucoside. Pelargonidin + UDP-glucose <=> Pelargonidin 3-O-glucoside + UDP (R06534, EC 2.4.1.115). Catalysed by anthocyanidin 3-O-glucosyltransferase: 142618401.
Cadaverine <=> 5-Aminopentanal. Cadaverine + H2O + Oxygen <=> 5-Aminopentanal + Ammonia + Hydrogen peroxide (R06740, EC 1.4.3.21). Catalysed by primary-amine oxidase: 142630624.
AMP <=> ADP. ADP + H2O <=> AMP + Orthophosphate (R00122, EC 3.6.1.5). Catalysed by apyrase: 142610964.
IMP <=> 1-(5'-Phosphoribosyl)-5-formamido-4-imidazolecarboxamide. IMP + H2O <=> 1-(5'-Phosphoribosyl)-5-formamido-4-imidazolecarboxamide (R01127, EC 3.5.4.10). Catalysed by phosphoribosylaminoimidazolecarboxamide formyltransferase / IMP cyclohydrolase: 142643439.
L-Asparagine <=> L-Aspartate. L-Asparagine + H2O <=> L-Aspartate + Ammonia (R00485, EC 3.5.1.1). Catalysed by L-asparaginase / beta-aspartyl-peptidase: 142612934, 142631697, 142631698.
L-Asparagine <=> L-Aspartate. ATP + L-Aspartate + L-Glutamine + H2O <=> AMP + Diphosphate + L-Asparagine + L-Glutamate (R00578, EC 6.3.5.4). Catalysed by asparagine synthase (glutamine-hydrolysing): 142607285, 142625559.
N-Acetylornithine <=> L-Ornithine. N-Acetylornithine + H2O <=> Acetate + L-Ornithine (R00669, EC 3.5.1.14, 3.5.1.16). Catalysed by acetylornithine deacetylase: 142613668; aminoacylase: 142619690, 142643442.
Ethanol <=> Acetaldehyde. Ethanol + NAD+ <=> Acetaldehyde + NADH + H+ (R00754, EC 1.1.1.1). Catalysed by alcohol dehydrogenase class-P: 142621336, 142621989, 142622447, 142641954, 142643148.
5-Phosphoribosylamine <=> 5-Phospho-alpha-D-ribose 1-diphosphate. 5-Phosphoribosylamine + Diphosphate + L-Glutamate <=> L-Glutamine + 5-Phospho-alpha-D-ribose 1-diphosphate + H2O (R01072, EC 2.4.2.14). Catalysed by amidophosphoribosyltransferase: 142643446.
L-Leucine <=> 4-Methyl-2-oxopentanoate. L-Leucine + 2-Oxoglutarate <=> 4-Methyl-2-oxopentanoate + L-Glutamate (R01090, EC 2.6.1.42). Catalysed by branched-chain amino acid aminotransferase: 142619134.
Butanoyl-CoA <=> Crotonoyl-CoA. Butanoyl-CoA + FAD <=> FADH2 + Crotonoyl-CoA (R01175, EC 1.3.8.7). Catalysed by acyl-CoA dehydrogenase: 142625727.
beta-D-Glucose <=> beta-D-Glucose 6-phosphate. ATP + beta-D-Glucose <=> ADP + beta-D-Glucose 6-phosphate (R01600, EC 2.7.1.1). Catalysed by hexokinase: 142618341.
alpha-D-Glucose <=> alpha-D-Glucose 6-phosphate. ATP + alpha-D-Glucose <=> ADP + alpha-D-Glucose 6-phosphate (R01786, EC 2.7.1.1). Catalysed by hexokinase: 142618341.
2-Hexaprenyl-3-methyl-5-hydroxy-6-methoxy-1,4-benzoquinone <=> Ubiquinone-6. 2-Hexaprenyl-3-methyl-5-hydroxy-6-methoxy-1,4-benzoquinone + S-Adenosyl-L-methionine <=> Ubiquinone-6 + S-Adenosyl-L-homocysteine (R02175, EC 2.1.1.64). Catalysed by polyprenyldihydroxybenzoate methyltransferase / 3-demethylubiquinol 3-O-methyltransferase: 142638432.
N-Acetylornithine <=> N-Acetyl-L-glutamate 5-semialdehyde. N-Acetylornithine + 2-Oxoglutarate <=> N-Acetyl-L-glutamate 5-semialdehyde + L-Glutamate (R02283, EC 2.6.1.11). Catalysed by acetylornithine aminotransferase: 142617450.
Prunasin <=> Mandelonitrile. Prunasin + H2O <=> Mandelonitrile + D-Glucose (R02558, EC 3.2.1.21). Catalysed by beta-glucosidase: 142636741; beta-glucosidase: 142609763.
Long-chain acyl-CoA <=> Long-chain fatty acid. Long-chain acyl-CoA + H2O <=> Long-chain fatty acid + CoA (R09450, EC 3.1.2.2). Catalysed by acyl-coenzyme A thioesterase 1/2/4: 142641084.
Prunasin <=> Amygdalin. Prunasin + D-Glucose <=> Amygdalin + H2O (R02985, EC 3.2.1.21). Catalysed by beta-glucosidase: 142636741; beta-glucosidase: 142609763.
(S)-3-Hydroxybutanoyl-CoA <=> Crotonoyl-CoA. (S)-3-Hydroxybutanoyl-CoA <=> Crotonoyl-CoA + H2O (R03026, EC 4.2.1.17). Catalysed by enoyl-CoA hydratase: 142624712.
(S)-2-Methylbutanoyl-CoA <=> 2-Methylbut-2-enoyl-CoA. (S)-2-Methylbutanoyl-CoA + Acceptor <=> 2-Methylbut-2-enoyl-CoA + Reduced acceptor (R03172, EC 1.3.8.7). Catalysed by acyl-CoA dehydrogenase: 142625727.
Links (S)-2-Methylbutanoyl-CoA and CoA. (S)-2-Methylbutanoyl-CoA + Enzyme N6-(dihydrolipoyl)lysine <=> CoA + [Dihydrolipoyllysine-residue (2-methylpropanoyl)transferase] S-(2-methylbutanoyl)dihydrolipoyllysine (R03174, EC 2.3.1.168). Catalysed by 2-oxoisovalerate dehydrogenase E2 component (dihydrolipoyl transacylase): 142625837.
Lathosterol <=> 5alpha-Cholest-8-en-3beta-ol (R03353, EC 5.3.3.5). Catalysed by cholestenol Delta-isomerase: 142630070.
5'-Phosphoribosylglycinamide <=> 5'-Phosphoribosyl-N-formylglycinamide. 10-Formyltetrahydrofolate + 5'-Phosphoribosylglycinamide <=> Tetrahydrofolate + 5'-Phosphoribosyl-N-formylglycinamide (R04325, EC 2.1.2.2). Catalysed by phosphoribosylglycinamide formyltransferase: 142633849.
5'-Phosphoribosyl-N-formylglycinamide <=> 2-(Formamido)-N1-(5'-phosphoribosyl)acetamidine. ATP + 5'-Phosphoribosyl-N-formylglycinamide + L-Glutamine + H2O <=> ADP + Orthophosphate + 2-(Formamido)-N1-(5'-phosphoribosyl)acetamidine + L-Glutamate (R04463, EC 6.3.5.3). Catalysed by phosphoribosylformylglycinamidine synthase: 142638965.
2-(Formamido)-N1-(5'-phosphoribosyl)acetamidine <=> Aminoimidazole ribotide. ATP + 2-(Formamido)-N1-(5'-phosphoribosyl)acetamidine <=> ADP + Orthophosphate + Aminoimidazole ribotide (R04208, EC 6.3.3.1). Catalysed by phosphoribosylformylglycinamidine cyclo-ligase: 142636890.
1-(5-Phospho-D-ribosyl)-5-amino-4-imidazolecarboxylate <=> 1-(5'-Phosphoribosyl)-5-amino-4-(N-succinocarboxamide)-imidazole. ATP + 1-(5-Phospho-D-ribosyl)-5-amino-4-imidazolecarboxylate + L-Aspartate <=> ADP + Orthophosphate + 1-(5'-Phosphoribosyl)-5-amino-4-(N-succinocarboxamide)-imidazole (R04591, EC 6.3.2.6). Catalysed by phosphoribosylaminoimidazole-succinocarboxamide synthase: 142618272.
1-(5'-Phosphoribosyl)-5-amino-4-(N-succinocarboxamide)-imidazole <=> 1-(5'-Phosphoribosyl)-5-amino-4-imidazolecarboxamide. 1-(5'-Phosphoribosyl)-5-amino-4-(N-succinocarboxamide)-imidazole <=> Fumarate + 1-(5'-Phosphoribosyl)-5-amino-4-imidazolecarboxamide (R04559, EC 4.3.2.2). Catalysed by adenylosuccinate lyase: 142641408.
1-(5'-Phosphoribosyl)-5-amino-4-imidazolecarboxamide <=> 1-(5'-Phosphoribosyl)-5-formamido-4-imidazolecarboxamide. 10-Formyltetrahydrofolate + 1-(5'-Phosphoribosyl)-5-amino-4-imidazolecarboxamide <=> Tetrahydrofolate + 1-(5'-Phosphoribosyl)-5-formamido-4-imidazolecarboxamide (R04560, EC 2.1.2.3). Catalysed by phosphoribosylaminoimidazolecarboxamide formyltransferase / IMP cyclohydrolase: 142643439.
(2S,3S)-3-Hydroxy-2-methylbutanoyl-CoA <=> 2-Methylbut-2-enoyl-CoA. (2S,3S)-3-Hydroxy-2-methylbutanoyl-CoA <=> 2-Methylbut-2-enoyl-CoA + H2O (R04204, EC 4.2.1.17). Catalysed by enoyl-CoA hydratase: 142624712.
(-)-Jasmonic acid <=> Methyl jasmonate. S-Adenosyl-L-methionine + (-)-Jasmonic acid <=> S-Adenosyl-L-homocysteine + Methyl jasmonate (R05759, EC 2.1.1.141). Catalysed by jasmonate O-methyltransferase: 142622454.
Divinyl chlorophyllide a <=> Chlorophyllide. Divinyl chlorophyllide a + NADPH + H+ <=> Chlorophyllide + NADP+ (R06272, EC 1.3.1.75). Catalysed by divinyl chlorophyllide a 8-vinyl-reductase: 142623429.
Protochlorophyllide <=> Divinylprotochlorophyllide. Divinylprotochlorophyllide + NADPH + H+ <=> Protochlorophyllide + NADP+ (R06896, EC 1.3.1.75). Catalysed by divinyl chlorophyllide a 8-vinyl-reductase: 142623429.
Chlorophyllide <=> Chlorophyll a. Chlorophyllide + Phytyl diphosphate <=> Chlorophyll a + Diphosphate (R06284, EC 2.5.1.62). Catalysed by chlorophyll/bacteriochlorophyll a synthase: 142608625.
Chlorophyllide <=> 7(1)-Hydroxychlorophyllide a. Chlorophyllide + Oxygen + NADPH + H+ <=> 7(1)-Hydroxychlorophyllide a + H2O + NADP+ (R08203, EC 1.14.13.122). Catalysed by chlorophyllide a oxygenase: 142619806.
7(1)-Hydroxychlorophyllide a <=> Chlorophyllide b. 7(1)-Hydroxychlorophyllide a + Oxygen + NADPH + H+ <=> Chlorophyllide b + 2 H2O + NADP+ (R08204, EC 1.14.13.122). Catalysed by chlorophyllide a oxygenase: 142619806.
Chlorophyllide b <=> Chlorophyll b. Chlorophyllide b + Phytyl diphosphate <=> Chlorophyll b + Diphosphate (R09067, EC 2.5.1.62). Catalysed by chlorophyll/bacteriochlorophyll a synthase: 142608625.
7(1)-Hydroxychlorophyll a <=> Chlorophyll a. 7(1)-Hydroxychlorophyll a + 2 Reduced ferredoxin + 2 H+ <=> Chlorophyll a + 2 Oxidized ferredoxin + H2O (R09071, EC 1.17.7.2). Catalysed by 7-hydroxymethyl chlorophyll a reductase: 142625758.
Pheophorbide a <=> Red chlorophyll catabolite. Pheophorbide a + 2 Reduced ferredoxin + 2 H+ + Oxygen <=> Red chlorophyll catabolite + 2 Oxidized ferredoxin (R08921, EC 1.14.15.17). Catalysed by pheophorbide a oxygenase: 142607302.
Bacteriochlorophyllide a <=> Geranylgeranyl bacteriochlorophyllide a. Geranylgeranyl diphosphate + Bacteriochlorophyllide a <=> Geranylgeranyl bacteriochlorophyllide a + Diphosphate (R11514, EC 2.5.1.133). Catalysed by chlorophyll/bacteriochlorophyll a synthase: 142608625.
Cyanidin <=> Leucocyanidin. Cyanidin + Succinate + CO2 + 2 H2O <=> Leucocyanidin + 2-Oxoglutarate + Oxygen + H+ (R05036, EC 1.14.20.4). Catalysed by anthocyanidin synthase: 142613294.
Leucocyanidin <=> Taxifolin. Leucocyanidin + NADP+ <=> Taxifolin + NADPH + H+ (R03636, EC 1.1.1.219). Catalysed by bifunctional dihydroflavonol 4-reductase/flavanone 4-reductase: 142642611.
Leucocyanidin <=> Taxifolin. Leucocyanidin + 2-Oxoglutarate + Oxygen <=> Taxifolin + Succinate + CO2 + H2O (R05723, EC 1.14.20.4). Catalysed by anthocyanidin synthase: 142613294.
Cyanidin <=> Cyanidin 3-O-glucoside. Cyanidin + UDP-glucose <=> Cyanidin 3-O-glucoside + UDP (R06535, EC 2.4.1.115). Catalysed by anthocyanidin 3-O-glucosyltransferase: 142618401.
Delphinidin <=> Leucodelphinidin. Delphinidin + Succinate + CO2 + 2 H2O <=> Leucodelphinidin + 2-Oxoglutarate + Oxygen + H+ (R05037, EC 1.14.20.4). Catalysed by anthocyanidin synthase: 142613294.
Leucodelphinidin <=> Dihydromyricetin. Leucodelphinidin + NADP+ <=> Dihydromyricetin + NADPH + H+ (R05038, EC 1.1.1.219). Catalysed by bifunctional dihydroflavonol 4-reductase/flavanone 4-reductase: 142642611.
Delphinidin <=> Delphinidin 3-O-glucoside. Delphinidin + UDP-glucose <=> Delphinidin 3-O-glucoside + UDP (R06536, EC 2.4.1.115). Catalysed by anthocyanidin 3-O-glucosyltransferase: 142618401.
Lathosterol <=> 7-Dehydrocholesterol. Lathosterol + 2 Ferrocytochrome b5 + Oxygen + 2 H+ <=> 7-Dehydrocholesterol + 2 Ferricytochrome b5 + 2 H2O (R07215, EC 1.14.19.20). Catalysed by Delta7-sterol 5-desaturase: 142621036.
1,7-Dimethylxanthine <=> 1,7-Dimethyluric acid. 1,7-Dimethylxanthine + Oxygen + H2O <=> 1,7-Dimethyluric acid + Hydrogen peroxide (R07977, EC 1.17.3.2). Catalysed by xanthine dehydrogenase/oxidase: 142607334.
Long-chain aldehyde <=> Alkane. Long-chain aldehyde <=> Alkane + CO (R09466, EC 4.1.99.5). Catalysed by aldehyde decarbonylase: 142615243.
(2E,6E)-Farnesol <=> trans,trans-Farnesyl phosphate. (2E,6E)-Farnesol + CTP <=> trans,trans-Farnesyl phosphate + CDP (R09849, EC 2.7.1.216). Catalysed by farnesol kinase: 142605520.
(+)-Secoisolariciresinol <=> (-)-Lariciresinol. (+)-Secoisolariciresinol + NADP+ <=> (-)-Lariciresinol + NADPH + H+ (R10228, EC 1.23.1.4). Catalysed by pinoresinol/lariciresinol reductase: 142611612, 142612845, 142612948, 142613931, 142613973.
(-)-Lariciresinol <=> (-)-Pinoresinol. (-)-Lariciresinol + NADP+ <=> (-)-Pinoresinol + NADPH + H+ (R10227, EC 1.23.1.3). Catalysed by pinoresinol/lariciresinol reductase: 142611612, 142612845, 142612948, 142613931, 142613973.
Very-long-chain (3R)-3-hydroxyacyl-CoA <=> Very-long-chain trans-2,3-dehydroacyl-CoA. Very-long-chain (3R)-3-hydroxyacyl-CoA <=> Very-long-chain trans-2,3-dehydroacyl-CoA + H2O (R10827, EC 4.2.1.134). Catalysed by very-long-chain (3R)-3-hydroxyacyl-CoA dehydratase: 142623637.
Dihydro-4-coumaroyl-CoA <=> Phloretin. Dihydro-4-coumaroyl-CoA + 3 Malonyl-CoA <=> Phloretin + 4 CoA + 3 CO2 (R12117, EC 2.3.1.74). Catalysed by chalcone synthase: 142622313, 142626082.
Phloretin <=> Phlorizin. UDP-glucose + Phloretin <=> UDP + Phlorizin (R12088, EC 2.4.1.357). Catalysed by phlorizin synthase: 142630802, 142643954.
UDP-glucose <=> D-Glucose 1-phosphate. UDP-glucose + H2O <=> UMP + D-Glucose 1-phosphate (R00287, EC 3.6.1.9). Catalysed by ectonucleotide pyrophosphatase/phosphodiesterase family member 1/3: 142619775.
UDP-glucose <=> D-Glucose 1-phosphate. UTP + D-Glucose 1-phosphate <=> Diphosphate + UDP-glucose (R00289, EC 2.7.7.64). Catalysed by UDP-sugar pyrophosphorylase: 142620926.
UDP-glucose <=> Amylose. UDP-glucose + Amylose <=> UDP + Amylose (R00292, EC 2.4.1.242). Catalysed by granule-bound starch synthase: 142617716, 142641275.
D-Fructose <=> D-Fructose 6-phosphate. ATP + D-Fructose <=> ADP + D-Fructose 6-phosphate (R00760, EC 2.7.1.1, 2.7.1.4). Catalysed by hexokinase: 142618341; fructokinase: 142630431.
UDP-glucose <=> Sucrose 6'-phosphate. UDP-glucose + D-Fructose 6-phosphate <=> UDP + Sucrose 6'-phosphate (R00766, EC 2.4.1.14). Catalysed by sucrose-phosphate synthase: 142613984, 142619825, 142621496.
Sucrose <=> D-Fructose. Sucrose + H2O <=> D-Fructose + D-Glucose (R00801, EC 3.2.1.20). Catalysed by alpha-glucosidase: 142633707, 142636179.
Sucrose <=> UDP-glucose. UDP-glucose + D-Fructose <=> UDP + Sucrose (R00806, EC 2.4.1.13). Catalysed by sucrose synthase: 142613592, 142625772, 142630790, 142642334, 142643311, 142643312.
UDP-glucose <=> alpha,alpha'-Trehalose 6-phosphate. UDP-glucose + alpha-D-Glucose 6-phosphate <=> UDP + alpha,alpha'-Trehalose 6-phosphate (R02737, EC 2.4.1.15). Catalysed by trehalose 6-phosphate synthase/phosphatase: 142613317, 142615829, 142616307, 142627629, 142630049, 142631023, 142634342, 142637137.
alpha,alpha'-Trehalose 6-phosphate <=> alpha,alpha-Trehalose. alpha,alpha'-Trehalose 6-phosphate + H2O <=> alpha,alpha-Trehalose + Orthophosphate (R02778, EC 3.1.3.12). Catalysed by trehalose 6-phosphate phosphatase: 142627835; trehalose 6-phosphate synthase/phosphatase: 142613317, 142615829, 142616307, 142627629, 142630049, 142631023, 142634342, 142637137.
Links UDP-glucose and UDP-6-sulfoquinovose. UDP-glucose + Sulfite <=> UDP-6-sulfoquinovose + H2O (R05775, EC 3.13.1.1). Catalysed by UDP-sulfoquinovose synthase: 142621747.
(S)-3-Methyl-2-oxopentanoic acid + Enzyme N6-(lipoyl)lysine <=> [Dihydrolipoyllysine-residue (2-methylpropanoyl)transferase] S-(2-methylbutanoyl)dihydrolipoyllysine + CO2 (R04225, EC 1.2.4.4). Catalysed by 2-oxoisovalerate dehydrogenase E1 component subunit alpha: 142621139; 2-oxoisovalerate dehydrogenase E1 component subunit beta: 142607320.
Episterol + 2 Ferrocytochrome b5 + Oxygen + 2 H+ <=> 5,7,24(28)-Ergostatrienol + 2 Ferricytochrome b5 + 2 H2O (R07505). Catalysed by Delta7-sterol 5-desaturase: 142621036.
Enzyme N6-(dihydrolipoyl)lysine + NAD+ <=> Enzyme N6-(lipoyl)lysine + NADH + H+ (R07618, EC 1.8.1.4). Catalysed by dihydrolipoyl dehydrogenase: 142624347.

Other genes on the map
142605693: N-carbamoylputrescine amidase [K12251; EC 3.5.1.53]
142622326: PHYB activation tagged suppressor 1 [K15639; EC 1.14.-.-]
142621690: carlactone C-19 oxidase [K20771; EC 1.14.-.-]

Modules complete in this genome
Lysine biosynthesis, DAP aminotransferase pathway, aspartate => lysine (M00527)
Jasmonic acid biosynthesis (M00113)
Valine/isoleucine biosynthesis, pyruvate => valine / 2-oxobutanoate => isoleucine (M00019)
Cysteine biosynthesis, serine => cysteine (M00021)
Shikimate pathway, phosphoenolpyruvate + erythrose-4P => chorismate (M00022)
Tryptophan biosynthesis, chorismate => tryptophan (M00023)
Ethylene biosynthesis, methionine => ethylene (M00368)
C10-C20 isoprenoid biosynthesis, plants (M00366)
Histidine biosynthesis, PRPP => histidine (M00026)
Tyrosine biosynthesis, chorismate => arogenate => tyrosine (M00040)
Flavanone biosynthesis, phenylalanine => naringenin (M00137)
Flavonoid biosynthesis, naringenin => pelargonidin (M00138)
Monolignol biosynthesis, phenylalanine/tyrosine => monolignol (M00039)
Glyoxylate cycle (M00012)
Heme biosynthesis, plants and bacteria, glutamate => heme (M00121)
C5 isoprenoid biosynthesis, mevalonate pathway (M00095)
C5 isoprenoid biosynthesis, non-mevalonate pathway (M00096)
Leucine biosynthesis, 2-oxoisovalerate => 2-oxoisocaproate (M00432)
Gibberellin A12 biosynthesis, plants, GAPP => GA12 (M00927)
Phytosterol biosynthesis, squalene 2,3-epoxide => campesterol/sitosterol (M00917)
Phylloquinone biosynthesis, chorismate (+ phytyl-PP) => phylloquinol (M00932)
Plastoquinone biosynthesis, homogentisate + solanesyl-PP => plastoquinol (M00933)
Melatonin biosynthesis, plants, tryptophan => serotonin => melatonin (M00936)
Lutein biosynthesis, plants, lycopene => lutein (M01040)
Zeaxanthin biosynthesis, lycopene => beta-carotene => zeaxanthin (M01045)
